A KEGG organism pathway
Organism: Leclercia sp. W6 (Prokaryotes > Bacteria > Enterobacteria > Leclercia)
Projected from a reference pathway through KEGG orthologs, so not all of it need apply to this organism.

[Reactions]
2,5-Dichloro-carboxymethylenebut-2-en-4-olide => 2,5-Dichloro-4-oxohex-2-enedioate. 2,5-Dichloro-carboxymethylenebut-2-en-4-olide + H2O <=> 2,5-Dichloro-4-oxohex-2-enedioate (R06835, EC 3.1.1.45). Catalysed by carboxymethylenebutenolidase: DVA43_19010.
Chloroacetic acid => Glycolate. Chloroacetic acid + H2O <=> Glycolate + Hydrochloric acid (R05287, EC 3.8.1.3). Catalysed by haloacetate dehalogenase: DVA43_07600.
cis-2-Chloro-4-carboxymethylenebut-2-en-1,4-olide => 2-Chloromaleylacetate. cis-2-Chloro-4-carboxymethylenebut-2-en-1,4-olide + H2O <=> 2-Chloromaleylacetate (R05511, EC 3.1.1.45). Catalysed by carboxymethylenebutenolidase: DVA43_19010.
trans-4-Carboxymethylenebut-2-en-4-olide => 2-Maleylacetate. trans-4-Carboxymethylenebut-2-en-4-olide + H2O <=> 2-Maleylacetate (R06838, EC 3.1.1.45). Catalysed by carboxymethylenebutenolidase: DVA43_19010.
4-Chlorocatechol => 3-Chloro-cis,cis-muconate. 4-Chlorocatechol + Oxygen <=> 3-Chloro-cis,cis-muconate (R04258, EC 1.13.11.1). Catalysed by catechol 1,2-dioxygenase: catA (DVA43_04295).
cis-4-Carboxymethylenebut-2-en-4-olide => 2-Maleylacetate. cis-4-Carboxymethylenebut-2-en-4-olide + H2O <=> 2-Maleylacetate (R03893, EC 3.1.1.45). Catalysed by carboxymethylenebutenolidase: DVA43_19010.
3-Chloro-cis,cis-muconate => Protoanemonin. 3-Chloro-cis,cis-muconate <=> Protoanemonin + Hydrochloric acid + CO2 (R05390, EC 5.5.1.1). Catalysed by muconate cycloisomerase: DVA43_04285.
Protoanemonin => cis-Acetylacrylate. Protoanemonin + H2O <=> cis-Acetylacrylate (R05510, EC 3.1.1.45). Catalysed by carboxymethylenebutenolidase: DVA43_19010.
Tetrachlorocatechol => Tetrachloro-cis,cis-muconate. Tetrachlorocatechol + Oxygen <=> Tetrachloro-cis,cis-muconate (R09134, EC 1.13.11.1). Catalysed by catechol 1,2-dioxygenase: catA.
2,3,5-Trichlorodienelactone => 2,3,5-Trichloromaleylacetate. 2,3,5-Trichlorodienelactone + H2O <=> 2,3,5-Trichloromaleylacetate (R09136, EC 3.1.1.45). Catalysed by carboxymethylenebutenolidase: DVA43_19010.

The pathway described above: Chlorocyclohexane and chlorobenzene degradation - Leclercia sp. W6
KEGG pathway ley00361
Class: Metabolism > Xenobiotics biodegradation and metabolism
